One subsystem of SRR9275144.asm1 (Gibbons-Lab/2021_microbiome_course_data), a genome-scale metabolic model of an organism or community that the file does not name: 3 reactions and 4 genes.
The model file names no subsystems; reactions are grouped by the subsystem or pathway that their identifiers have in BiGG, VMH, KEGG or MetaCyc, so a group may be only a fragment of its pathway.

1. Menaquinol oxidase  71 protons
   2 H+ [cytosol] + Menaquinol 7 [cytosol] + 0.5 O2 [cytosol] → H2O [cytosol] + 2 H+ [extracellular space] + Menaquinone 7 [cytosol]
   Genes: k141_130_179 or (k141_12_61 and k141_130_179)

2. FMN reductase  NADPH dependent
   FMN C17H19N4O9P + H+ + NADPH → Flavin mononucleotide reduced C17H21N4O9P + NADP+  (cytosol)
   Genes: k141_96_10

3. Nitrate reductase
   2 H+ [cytosol] + Menaquinol 7 [cytosol] + Nitrate [cytosol] → H2O [cytosol] + 2 H+ [extracellular space] + Menaquinone 7 [cytosol] + Nitrite [cytosol]
   Genes: k141_58_132

Genes: k141_130_179, k141_12_61, k141_96_10, k141_58_132

Subsystem: Membrane bioenergetics